AGORA2 Bacillus cereus BAG3O 2: Fatty acid biosynthesis
Organism: Bacillus cereus BAG3O 2
3 reactions and 2 genes.

- 3-Hydroxy-OPC4-CoA + NAD+ <=> 3-Oxo-OPC4-CoA + H+ + NADH in the cytosol. 3-Hydroxy-OPC4-CoA :NAD+ Oxidoreductase, encoded by IE1_RS02700 or WP_000486368.1.
- 3-Hydroxy-OPC6-CoA + NAD+ <=> 3-Oxo-OPC6-CoA + H+ + NADH in the cytosol. 3-Hydroxy-OPC6-CoA:NAD+ Oxidoreductase, encoded by IE1_RS02700 or WP_000486368.1.
- 3-Hydroxy-OPC8-CoA + NAD+ <=> 3-Oxo-OPC8-CoA + H+ + NADH in the cytosol. 3-Hydroxy-OPC8-CoA:NAD+ Oxidoreductase, encoded by WP_000486368.1 or IE1_RS02700.